D-Tagatose and Galactitol Utilization in Escherichia coli str. K-12 substr. W3110
Subsystem of Escherichia_coli_W3110_SEED_model (yw595/SEED), a genome-scale metabolic model of Escherichia coli str. K-12 substr. W3110. It holds 3 reactions and 7 genes.

reaction | equation | compartment | EC | gene rule | PMID
rxn03856: Galactitol-1-phosphate:NAD oxidoreductase | NAD + Galactitol 1-phosphate <-> NADH + H+ + D-Tagatose 6-phosphate | cytosol | 1.1.1.-, 1.1.1.251 | peg.2023 | -
rxn02314: ATP:D-tagatose-6-phosphate 1-phosphotransferase | ATP + D-Tagatose 6-phosphate <-> ADP + D-Tagatose 1,6-biphosphate | cytosol | 2.7.1.144 | (peg.2029) or (peg.2101) or (peg.3229) or (peg.3014) | -
rxn00787: D-Tagatose 1,6-bisphosphate triosephosphate lyase | D-Tagatose 1,6-biphosphate <-> Glycerone-phosphate + Glyceraldehyde3-phosphate | cytosol | 4.1.2.40 | (peg.2030) or (peg.3018) | -